NAD metabolism in Erysipelotrichaceae nov ERR1022332
Subsystem of AGORA2 Erysipelotrichaceae nov ERR1022332, a genome-scale metabolic model of Erysipelotrichaceae nov ERR1022332, version 2.01. It holds 12 reactions and 7 genes.

1. NAD Kinase, EC 2.7.1.23
   ATP + NAD+ → ADP + H+ + NADP+  (cytosol)
   Genes: ERR1022332.contigs.RAST.CDS.88

2. NAD kinase (dTTP), EC 2.7.1.23
   dTTP + NAD+ → dTDP + H+ + NADP+  (cytosol)
   Genes: ERR1022332.contigs.RAST.CDS.88

3. NAD synthase (nh3), EC 6.3.1.5, 6.3.5.1
   ATP + Deamino-NAD+ + Ammonium → AMP + H+ + NAD+ + Diphosphate  (cytosol)
   Genes: ERR1022332.contigs.RAST.CDS.2103

4. NAD Synthase (Glutamine-Hydrolysing), EC 6.3.5.1
   ATP + Deamino-NAD+ + L-glutamine + H2O → AMP + L-glutamate + H+ + NAD+ + Diphosphate  (cytosol)
   Genes: ERR1022332.contigs.RAST.CDS.2103

5. nicotinamide-nucleotide adenylyltransferase, EC 2.7.7.1, 2.7.7.18
   ATP + H+ + NMN → NAD+ + Diphosphate  (cytosol)

6. Purine-Nucleoside Phosphorylase, EC 2.4.2.-, 2.4.2.1
   phosphate + N-Ribosylnicotinamide ⇌ H+ + Nicotinamide + alpha-D-Ribose 1-phosphate  (cytosol)
   Genes: ERR1022332.contigs.RAST.CDS.581

7. nicotinamidase, EC 3.5.1.19
   H2O + Nicotinamide → Nicotinate + Ammonium  (cytosol)
   Genes: ERR1022332.contigs.RAST.CDS.2241

8. NAPRTase, EC 2.4.2.11
   H+ + Nicotinate + 5-Phospho-alpha-D-ribose 1-diphosphate → Nicotinate D-ribonucleotide + Diphosphate  (cytosol)
   Genes: ERR1022332.contigs.RAST.CDS.244

9. Nicotinate-nucleotide dimethylbenzimidazole phosphoribosyltransferase, EC 2.4.2.21
   5,6-Dimethylbenzimidazole + Nicotinate D-ribonucleotide → N1-(5-Phospho-alpha-D-ribosyl)-5,6-dimethylbenzimidazole + H+ + Nicotinate  (cytosol)

10. nucleotide phosphatase, EC 2.4.2.1
   H+ + Nicotinate + alpha-D-Ribose 1-phosphate ⇌ Nicotinate D-ribonucleoside + phosphate  (cytosol)
   Genes: ERR1022332.contigs.RAST.CDS.581

11. quinolinate synthase, EC 4.1.99.-
   Dihydroxyacetone phosphate + Iminoaspartate → 2 H2O + phosphate + quinolinate(2-)  (cytosol)
   Genes: ERR1022332.contigs.RAST.CDS.465

12. Nicotinate-Nucleotide Diphosphorylase (Carboxylating), EC 2.4.2.19
   2 H+ + 5-Phospho-alpha-D-ribose 1-diphosphate + quinolinate(2-) → CO2 + Nicotinate D-ribonucleotide + Diphosphate  (cytosol)
   Genes: ERR1022332.contigs.RAST.CDS.466